A KEGG organism pathway
Organism: Rhizobium sp. ACO-34A (Prokaryotes > Bacteria > Alphaproteobacteria > Rhizobium)
Projected from a reference pathway through KEGG orthologs, so not all of it need apply to this organism.
Only part of this genome's gene assignments is listed here.

[Reactions]
Pyruvate + L-Aspartate 4-semialdehyde => (2S,4S)-4-Hydroxy-2,3,4,5-tetrahydrodipicolinate. L-Aspartate 4-semialdehyde + Pyruvate <=> (2S,4S)-4-Hydroxy-2,3,4,5-tetrahydrodipicolinate + H2O (R10147, EC 4.3.3.7). Catalysed by 4-hydroxy-tetrahydrodipicolinate synthase: ACO34A_24390.

This pathway is Monobactam biosynthesis - Rhizobium sp. ACO-34A.
KEGG pathway rhia00261
Class: Metabolism > Biosynthesis of other secondary metabolites
